# Arginine biosynthesis - Enterobacteriaceae endosymbiont of Macroplea mutica
KEGG pathway eem00220
Organism: Enterobacteriaceae endosymbiont of Macroplea mutica (Prokaryotes > Bacteria > Enterobacteria > unclassified Enterobacteriaceae)
The steps and any description are KEGG's general ones. This genome's genes are matched to them by orthology.
Only part of this genome's gene assignments is listed here.
Class: Metabolism > Amino acid metabolism

[Reactions]
L-Glutamine => Carbamoyl phosphate. 2 ATP + L-Glutamine + HCO3- + H2O <=> 2 ADP + Orthophosphate + L-Glutamate + Carbamoyl phosphate (R00575, EC 6.3.5.5). Catalysed by carbamoyl-phosphate synthase large subunit: carB (GJT87_00925); carbamoyl-phosphate synthase small subunit: carA (GJT87_00930).
Carbamoyl phosphate => L-Citrulline. Carbamoyl phosphate + L-Ornithine <=> Orthophosphate + L-Citrulline (R01398, EC 2.1.3.3). Catalysed by ornithine carbamoyltransferase: argF (GJT87_00775).
L-Glutamine => Ammonia. L-Glutamine + H2O <=> L-Glutamate + Ammonia (R00256, EC 6.3.5.5). Catalysed by carbamoyl-phosphate synthase large subunit: carB; carbamoyl-phosphate synthase small subunit: carA.
